MetaCyc:trans-zeatin biosynthesis in an organism or community that the file does not name
Subsystem of Model Exported from COBRA Toolbox (emilpaulitz/PCM), a genome-scale metabolic model of an organism or community that the file does not name. It holds 3 reactions and 1 gene.

1. 2-isopentenyl-diphosphate:AMP delta2-isopentenyltransferase (R04038), EC 2.5.1.27
   Adenosine 5-monophosphate + 2 H+, proton + Dimethylallyl_diphosphate + 0.447002 prot_standard => Diphosphate, Pyrophosphate + N6-Prenyladenosine 5'-phosphate  (chloroplast)

2. dimethylallyl-diphosphate:ATP dimethylallyltransferase (R08051), EC 2.5.1.112
   Adenosine 5-triphosphate + 4 H+, proton + Dimethylallyl_diphosphate + 6.41913 prot_G00271 => Diphosphate, Pyrophosphate + N6-Prenyladenosine 5'-triphosphate  (chloroplast)
   Genes: ATSah_0_1G33040

3. dimethylallyl-diphosphate:ADP dimethylallyltransferase (R08052), EC 2.5.1.112
   Adenosine 5-diphosphate + 3 H+, proton + Dimethylallyl_diphosphate + 3.78966 prot_G00271 => Diphosphate, Pyrophosphate + N6-Prenyladenosine 5'-diphosphate  (chloroplast)
   Genes: ATSah_0_1G33040